Exchange and demand reactions in an organism or community that the file does not name
Subsystem of SRR9220536.asm1 (Gibbons-Lab/2021_microbiome_course_data), a genome-scale metabolic model of an organism or community that the file does not name. It holds 445 reactions.

Boundary reactions, cytosol, leaves the system: 2-Octaprenyl-6-hydroxyphenol; P-Cresol; Aminoacetaldehyde; Heme O C49H56FeN4O5; Lipoate (protein bound); Siroheme; 4-Hydroxy-benzyl alcohol.
Boundary reactions, extracellular space, both ways: (R)-Propane-1,2-diol; (S)-Propane-1,2-diol; 1,4-alpha-D-glucan; 1,5-Diaminopentane; 2',3'-Cyclic AMP; 2',3'-Cyclic CMP; 2',3'-Cyclic GMP; 2',3'-Cyclic UMP; 2,3-diaminopropionate; 2,5-diketo-D-gluconate; Meso-2,6-Diaminoheptanedioate; 2-Aminoethylphosphonate; 2-Dehydro-3-deoxy-D-gluconate; 2 Hydroxymethyl phenol; N 2 methyl 3 5 dinitrophenyl 4 methyl 3 5 dinitroaniline; D-Glycerate 2-phosphate; 3,4-Dihydroxyphenylacetaldehyde; N N bis 3 5 dinitrotolyl amine; 3 AMP; 3 CMP; Guanosine 3 phosphate; 3 Hydroxy 4 acetylthiobutanoic acid; 3-hydroxycinnamic acid; 3 Hydroxyphenylacetic acid C8H8O3; 3-(3-hydroxy-phenyl)propionate; 3-Methylbutanoic acid; 3-Oxoadipate; 3-Phospho-D-glycerate; 3 UMP; 4-Aminobutanoate; 4-aminobenzoyl-glutamate; 4-Amino-5-hydroxymethyl-2-methylpyrimidine; 4 Hydroxyphenylacetic acid C8H8O3; 4-Hydroxyphenylacetaldehyde; 4-Hydroxyphenylacetate; 4-Hydroxy-L-threonine; 5-Dehydro-D-gluconate; 5'-deoxyribose; 5-Methylthio-5-deoxy-D-ribulose 1-phosphate; 5-Methylthio-D-ribose; 6 Aminopenicillanic acid; 6 acetylthiohexanoic acid; L-alanine-D-glutamate-meso-2,6-diaminoheptanedioate-D-alanine; L-alanine-D-glutamate-meso-2,6-diaminoheptanedioate; L-alanine-D-glutamate; L-alanine-L-glutamate; Acetate; Acetoacetate; Acetaldehyde; N-Acetyl-D-galactosamine 1-phosphate; N-Acetyl-D-galactosamine; N-Acetyl-D-glucosamine 1-phosphate; N-Acetyl-D-glucosamine; N-Acetyl-D-mannosamine; N-Acetylmuramate; N-Acetylneuraminate; Cis-Aconitate; O-Acetyl-L-serine; R Acetoin; Adenine; Adenosine; Agmatine; Aminoimidazole-riboside; 2-Oxoglutarate; Beta-Alanine; Ala L asp L; Ala L glu L; Ala-L-Thr-L; D-Alanine; L-Alanine; Ala-Gln; Ala-His; Ala-Leu; D-Alanyl-D-alanine; L-alanylglycine; L alaninylhistidine; L alaninylleucine; L alaninylthreonine; L alaninyltryptophan; D-Allose; Allantoin; AMP; N-Acetyl-D-glucosamine(anhydrous)N-Acetylmuramic acid; D Arabinose; L-Arabinose; Arbutin; L-Arginine; L-Ascorbate; L-Asparagine; Arsenite; Arsenate; L-Aspartate; Butyrate (n-C4:0); Butanesulfonate; Butanesulfonate; Benzoate; Calcium; L-Carnosine; Cellobiose; Cys Gly; Choline; N,N'-diacetylchitobiose; Citrate; Chloride; Carboxymycobactin T (R=8 carbon, final carbon is carboxyl group); CMP; CO2; Carbon monoxide; Co2+; Coprogen; Coprogen unloaded (no Fe(III)); Creatine cytosol; L-Carnitine; Cytosine; Crotonobetaine; Copper; Cu+; Hydrogen cyanide; Cyanate; D-Cysteine; L-Cysteine; Cytidine; Diacetylchitobiose; Deoxyadenosine; DAMP; Decanoate (n-C10:0); DCMP; Deoxycytidine; Dodecanoate (n-C12:0); DGMP; Deoxyguanosine; Dihydroxyacetone; DIMP C10H12N4O7P; Deoxyinosine; Dimethyl sulfide; Dimethyl sulfoxide; Dopamine; Deoxyribose; DTMP; DUMP; Deoxyuridine; 1-deoxy-D-xylulose; D-Xylonate; Enterochelin; Ethanolamine; Ethanesulfonate; Ethanesulfonate; Ethanol; D-Fructose 6-phosphate; Flavin adenine dinucleotide oxidized.
Boundary reactions, extracellular space, both ways: Formaldehyde; Fe2+; Iron (Fe3+); Fe(III)dicitrate; 2-3-dihydroxybenzoylserine trimer-Fe-III; Ferric 2,3-dihydroxybenzoylserine; Fe(III)hydroxamate; Fe(III)hydoxamate, unloaded; Ferrypyoverdine P putida KT2440 specific; Fe-enterobactin; Generic ferrioxamine-Fe-III; Ferroxamine minus Fe(3); FMN C17H19N4O9P; Folate; Formate; Formamide; D-Fructose; D-Fructuronate; L-Fucose; Fumarate; D-Glucose 1-phosphate; Sn-Glycero-3-phosphocholine; Sn-Glycero-3-phosphoethanolamine; Glycerophosphoglycerol; Sn-Glycero-3-phospho-1-inositol; Glycerophosphoserine; D-Glucose 6-phosphate; Alpha-D-Galactose 1-phosphate; Beta D-Galactose; D-Galactose; D Galactosamine C6H13NO5; D-Galactarate; D-Galactonate; L-Galactonate; D Galactarate; Galactitol; D-Galacturonate; D-Glucosamine 6-phosphate; D-Glucosamine; GDP; D-Glucose; Alpha D-glucose; D-Gluconate; D-Glucarate; D-Glucuronate 1-phosphate; D-Glucuronate; L-Glutamine; L-Glutamate; Beta-1,3/1,4-glucan (Barley, n=4, Glc beta1->3,4 Glc); Beta-1,3/1,4-glucan (Barley, n=6, Glc beta1->3,4 Glc); Gly asn L; Gly asp L; Gly-Cys; Glycine; Gly-Gln; Gly glu L; Gly-Leu; Gly-Met; Gly-Phe; Gly pro L C7H12N2O3; Gly-Tyr; D-Glyceraldehyde; Glycine betaine; Glycerol 2-phosphate; Glycerol 3-phosphate; (R)-Glycerate; Glycerol; Glycolate; L glycinylglutamine; L glycinylglutamate; Glycylglycine; Glycine-glycine-glutamine tripeptide; L Glycinylmethionine; Glycylphenylalanine; L glycinylserine; GMP; Guanosine; Oxidized glutathione; Reduced glutathione; GTP; Guanine; Hydrogen; Hydrogen peroxide; H2O; Hydrogen sulfide; H+; Bicarbonate; Hexadecanoate (n-C16:0); Hexadecenoate (n-C16:1); Hexanesulfonate; L-Histidine; L histidinylglycine; L histidinylhistidine; L-Homoserine; Heptanoate; Hydroquinone; Hexanoate (n-C6:0); Hypoxanthine; Isobutanol; Isocitrate; Indole 3 acetaldehyde; L-Idonate; L-Isoleucine; IMP; Indole 3 acetate; Indole; Myo-Inositol; Inosine; Isethionic acid; Iron bound extracellular staphyloferrin A; Iron bound extracellular staphyloferrin B; Isethionate; Potassium; D-Lactate; L-Lactate; Lactose; L-Leucine; Leucylleucine; Lipoate; Laminaribiose; Linoleic acid (all cis C18:2) n-6; L-Lysine; Lysine-glutamine-glycine tripeptide; L-Lyxose; M-Xylene; Alpha Methyl D glucoside; D-Malate; L-Malate; Maltose; Maltoheptaose; Maltohexaose; Maltopentaose; Maltotriose; Maltotetraose; D-Mannose 6-phosphate; D-Mannose; 2(alpha-D-Mannosyl)-D-glycerate; Beta Methylglucoside; Melibiose; Methanol; Met L ala L C8H16N2O3S; D-Methionine; L-Methionine; 1-O-methyl-Beta-D-glucuronate; L methionine R oxide; L Methionine S oxide; L-methionine-R-sulfoxide; L-Methionine Sulfoxide; Magnesium; Myo-Inositol hexakisphosphate.
Boundary reactions, extracellular space, both ways: S-Methyl-L-methionine; Manganese; D-Mannitol; Molybdate; Methanesulfonate; (2R,4S)-2-methyl-2,3,3,4-tetrahydroxytetrahydrofuran; Nitrous oxide; Nicotinate; Ammonium; NMN; Nitrite; Nitrate; Nitric oxide; Nonanoate; O2; Superoxide anion; Oxaloacetate; Octadecanoate (n-C18:0); Octadecenoate (n-C18:1); Octanoate (n-C8:0); D-Ornithine; L Ornithine; Ornithine; Orotate; P-methyltoluene; Phenylacetic acid; Phenylacetaldehyde; Phenylethyl alcohol; Phenethylamine; Penicillin G C16H18N2O4S; Pentanesulfonate; Phosphoenolpyruvate; L-Phenylalanine; 10 Phenyldecanoic acid; 7 Phenylheptanoic acid; 6 Phenylhexanoic acid; Protoheme; 9 Phenylnonanoic acid; 8 Phenyloctanoic acid; 5 phenylvaleric acid; Phosphate; (R)-Pantothenate; Propionate (n-C3:0); Propanal; Phosphonate; Diphosphate; Phenylpropanoate; Phosphonate; L-Proline; L-Prolinylglycine; Proline-histidine-glutamine tripeptide; O-Phospho-L-serine; Pseudouridine; Pentanoate; Putrescine; Petroselaidic acid; Pyridoxamine; Pyridoxal; Pyridoxine; Pyoverdine P putida specific; Pyruvate; Quinate; Alpha-D-Ribose 5-phosphate; Raffinose; D-Ribose; Riboflavin C17H20N4O6; L-Rhamnose; N Ribosylnicotinamide; Sulfur; Salmochelin-S4; Salmochelin-S4-Fe-III; Salicin; D-Sorbitol; Selenate; D-Serine; L-Serine; Serine-glutamine-glycine tripeptide; Siroheme; Shikimate; Selenite; Sulfite; Sulfate; Spermidine; Staphyloferrin A; Staphyloferrin B; Succinate; Sucrose; Sulfoacetate; Sulfoacetate; D-Tagatose; D-tartrate; L-tartrate; Taurine; Thiocyanate; Tetrathionate; Tagatose; Thiamin; L-Threonine; L-Threonine O-3-phosphate; Thymine; Thymidine; Trimethylamine; Trimethylamine N-oxide; 2 4 6 Trinitrotoluene; Toluene; Trehalose; L-Tryptophan; Thiosulfate; Tetradecanoate (n-C14:0); Tetradecenoate (n-C14:1); Trithionate; Tyramine; L-Tyrosine; Phosphotyrosine; UDP-N-acetyl-D-glucosamine; Undecaprenyl diphosphate; Undecaprenyl phosphate; UDP-N-acetyl-D-galactosamine; UDPglucose; UDPgalactose; UDP-D-glucuronate; UMP; Uracil; Urate; Urea; Uridine; Vaccenic acid; D Valine; L-Valine; Xanthine; Xanthosine 5'-phosphate; Xanthosine; Xylotriose; D-Xylose; Xylan (4 backbone units, 1 glcur side chain); Xylobiose; L-Xylulose; Zinc.